Metabolic pathways - Yoonia vestfoldensis (part 2 of 9)
KEGG pathway lvs01100
Organism: Yoonia vestfoldensis (Prokaryotes > Bacteria > Alphaproteobacteria > Yoonia)
Derived from the reference map by orthology, which does not show that the pathway is active here.

Gluconeogenesis, oxaloacetate => fructose-6P (module M00003, complete in this genome):
(1) Oxaloacetate <=> Phosphoenolpyruvate. ATP + Oxaloacetate <=> ADP + Phosphoenolpyruvate + CO2 (R00341, EC 4.1.1.49). Catalysed by phosphoenolpyruvate carboxykinase (ATP): pckA (LOKVESSMR4R_00202).
(2) Phosphoenolpyruvate <=> 2-Phospho-D-glycerate. 2-Phospho-D-glycerate <=> Phosphoenolpyruvate + H2O (R00658, EC 4.2.1.11). Catalysed by enolase 1/2/3: eno (LOKVESSMR4R_01266).
(3) 2-Phospho-D-glycerate <=> 3-Phospho-D-glycerate (R01518, EC 5.4.2.12). Catalysed by 2,3-bisphosphoglycerate-independent phosphoglycerate mutase: gpmI (LOKVESSMR4R_02909).
(4) 3-Phospho-D-glycerate <=> 3-Phospho-D-glyceroyl phosphate. ATP + 3-Phospho-D-glycerate <=> ADP + 3-Phospho-D-glyceroyl phosphate (R01512, EC 2.7.2.3). Catalysed by phosphoglycerate kinase: pgk (LOKVESSMR4R_01690).
(5) 3-Phospho-D-glyceroyl phosphate <=> D-Glyceraldehyde 3-phosphate. D-Glyceraldehyde 3-phosphate + Orthophosphate + NAD+ <=> 3-Phospho-D-glyceroyl phosphate + NADH + H+ (R01061, EC 1.2.1.12). Catalysed by glyceraldehyde 3-phosphate dehydrogenase (phosphorylating): gapA (LOKVESSMR4R_01221), gap (LOKVESSMR4R_01223), gap1 (LOKVESSMR4R_02978).
(6) D-Glyceraldehyde 3-phosphate <=> Glycerone phosphate (R01015, EC 5.3.1.1). Catalysed by triosephosphate isomerase (TIM): tpiA (LOKVESSMR4R_01172).
(7) Glycerone phosphate + D-Glyceraldehyde 3-phosphate <=> D-Fructose 1,6-bisphosphate. D-Fructose 1,6-bisphosphate <=> Glycerone phosphate + D-Glyceraldehyde 3-phosphate (R01068, EC 4.1.2.13). Catalysed by fructose-bisphosphate aldolase, class II: fba (LOKVESSMR4R_00619); fructose-bisphosphate aldolase, class I: fbaB (LOKVESSMR4R_01691).
(8) D-Fructose 1,6-bisphosphate <=> D-Fructose 6-phosphate. D-Fructose 1,6-bisphosphate + H2O <=> D-Fructose 6-phosphate + Orthophosphate (R00762, EC 3.1.3.11). Catalysed by fructose-1,6-bisphosphatase II / sedoheptulose-1,7-bisphosphatase: glpX (LOKVESSMR4R_02089).

Methionine biosynthesis, aspartate => homoserine => methionine (module M00017, complete in this genome):
(1) L-Aspartate <=> 4-Phospho-L-aspartate. Reaction R00480 (thrA), as in step 1 of module M00016.
(2) 4-Phospho-L-aspartate <=> L-Aspartate 4-semialdehyde. Reaction R02291 (asd2), as in step 2 of module M00016.
(3) L-Aspartate 4-semialdehyde <=> L-Homoserine. L-Homoserine + NAD+ <=> L-Aspartate 4-semialdehyde + NADH + H+ (R01773, EC 1.1.1.3). Catalysed by homoserine dehydrogenase: hom (LOKVESSMR4R_02088). Alternatively: L-Homoserine + NADP+ <=> L-Aspartate 4-semialdehyde + NADPH + H+ (R01775, EC 1.1.1.3). Catalysed by homoserine dehydrogenase: hom.
(4) L-Homoserine <=> O-Succinyl-L-homoserine. Succinyl-CoA + L-Homoserine <=> CoA + O-Succinyl-L-homoserine (R01777, EC 2.3.1.46). Catalysed by homoserine O-succinyltransferase/O-acetyltransferase: metA (LOKVESSMR4R_01458).
(5) O-Succinyl-L-homoserine <=> L-Cystathionine. O-Succinyl-L-homoserine + L-Cysteine <=> L-Cystathionine + Succinate (R03260, EC 2.5.1.48). Catalysed by cystathionine gamma-synthase: metB (LOKVESSMR4R_00264).
(6) From the product of step 3: L-Homoserine <=> O-Phospho-L-homoserine. Reaction R01771. No gene is listed for this step.
(7) O-Phospho-L-homoserine <=> L-Cystathionine. Reaction R13363. No gene is listed for this step.
(8) L-Cystathionine <=> L-Homocysteine. L-Cystathionine + H2O <=> L-Homocysteine + Ammonia + Pyruvate (R01286, EC 4.4.1.13). Catalysed by cysteine-S-conjugate beta-lyase: patB (LOKVESSMR4R_00340).
(9) L-Homocysteine <=> L-Methionine. 5-Methyltetrahydrofolate + L-Homocysteine <=> Tetrahydrofolate + L-Methionine (R00946, EC 2.1.1.13). Catalysed by 5-methyltetrahydrofolate--homocysteine methyltransferase: acsE (LOKVESSMR4R_01304), yitJ (LOKVESSMR4R_01327), metH (LOKVESSMR4R_02621).

PreQ1 biosynthesis, GTP => 7-Aminomethyl-7-deazaguanine (module M00988, complete in this genome):
(1) GTP <=> Formamidopyrimidine nucleoside triphosphate. GTP + H2O <=> Formamidopyrimidine nucleoside triphosphate (R00428, EC 3.5.4.16). Catalysed by GTP cyclohydrolase IB: folE2 (LOKVESSMR4R_02035).
(2) Formamidopyrimidine nucleoside triphosphate <=> 2,5-Diaminopyrimidine nucleoside triphosphate. Formamidopyrimidine nucleoside triphosphate + H2O <=> 2,5-Diaminopyrimidine nucleoside triphosphate + Formate (R05046, EC 3.5.4.16). Catalysed by GTP cyclohydrolase IB: folE2.
(3) 2,5-Diaminopyrimidine nucleoside triphosphate <=> 2,5-Diamino-6-(5'-triphosphoryl-3',4'-trihydroxy-2'-oxopentyl)-amino-4-oxopyrimidine (R05048, EC 3.5.4.16). Catalysed by GTP cyclohydrolase IB: folE2.
(4) 2,5-Diamino-6-(5'-triphosphoryl-3',4'-trihydroxy-2'-oxopentyl)-amino-4-oxopyrimidine <=> 7,8-Dihydroneopterin 3'-triphosphate. 7,8-Dihydroneopterin 3'-triphosphate + H2O <=> 2,5-Diamino-6-(5'-triphosphoryl-3',4'-trihydroxy-2'-oxopentyl)-amino-4-oxopyrimidine (R04639, EC 3.5.4.16). Catalysed by GTP cyclohydrolase IB: folE2.
(5) 7,8-Dihydroneopterin 3'-triphosphate <=> 6-Carboxy-5,6,7,8-tetrahydropterin. 7,8-Dihydroneopterin 3'-triphosphate + H2O <=> 6-Carboxy-5,6,7,8-tetrahydropterin + Acetaldehyde + Triphosphate (R09959, EC 4.1.2.50). Catalysed by 6-pyruvoyltetrahydropterin/6-carboxytetrahydropterin synthase: queD (LOKVESSMR4R_00078).
(6) 6-Carboxy-5,6,7,8-tetrahydropterin <=> 7-Carboxy-7-carbaguanine. 6-Carboxy-5,6,7,8-tetrahydropterin <=> 7-Carboxy-7-carbaguanine + Ammonia (R10002, EC 4.3.99.3). Catalysed by 7-carboxy-7-deazaguanine synthase: queE (LOKVESSMR4R_00077).
(7) 7-Carboxy-7-carbaguanine <=> 7-Cyano-7-carbaguanine. 2 ATP + Ammonia + 7-Carboxy-7-carbaguanine <=> 2 AMP + 2 Diphosphate + 7-Cyano-7-carbaguanine (R09978, EC 6.3.4.20). Catalysed by 7-cyano-7-deazaguanine synthase: queC (LOKVESSMR4R_00079).
(8) 7-Cyano-7-carbaguanine <=> 7-Aminomethyl-7-carbaguanine. 7-Aminomethyl-7-carbaguanine + 2 NADP+ <=> 7-Cyano-7-carbaguanine + 2 NADPH + 2 H+ (R07605, EC 1.7.1.13). Catalysed by 7-cyano-7-deazaguanine reductase: queF (LOKVESSMR4R_00076).

Shikimate pathway, phosphoenolpyruvate + erythrose-4P => chorismate (module M00022, complete in this genome):
(1) Phosphoenolpyruvate + D-Erythrose 4-phosphate <=> 2-Dehydro-3-deoxy-D-arabino-heptonate 7-phosphate. Phosphoenolpyruvate + D-Erythrose 4-phosphate + H2O <=> 2-Dehydro-3-deoxy-D-arabino-heptonate 7-phosphate + Orthophosphate (R01826, EC 2.5.1.54). Catalysed by 3-deoxy-7-phosphoheptulonate synthase: aroH (LOKVESSMR4R_01512).
(2) 2-Dehydro-3-deoxy-D-arabino-heptonate 7-phosphate <=> 3-Dehydroquinate. 2-Dehydro-3-deoxy-D-arabino-heptonate 7-phosphate <=> 3-Dehydroquinate + Orthophosphate (R03083, EC 4.2.3.4). Catalysed by 3-dehydroquinate synthase: aroB (LOKVESSMR4R_01393).
(3) 3-Dehydroquinate <=> 3-Dehydroshikimate. 3-Dehydroquinate <=> 3-Dehydroshikimate + H2O (R03084, EC 4.2.1.10). Catalysed by 3-dehydroquinate dehydratase II: yqhS (LOKVESSMR4R_01500).
(4) 3-Dehydroshikimate <=> Shikimate. Shikimate + NADP+ <=> 3-Dehydroshikimate + NADPH + H+ (R02413, EC 1.1.1.25). Catalysed by shikimate dehydrogenase: aroE (LOKVESSMR4R_03578).
(5) Shikimate <=> Shikimate 3-phosphate. ATP + Shikimate <=> ADP + Shikimate 3-phosphate (R02412, EC 2.7.1.71). Catalysed by shikimate kinase: aroK (LOKVESSMR4R_01392).
(6) Shikimate 3-phosphate <=> 5-O-(1-Carboxyvinyl)-3-phosphoshikimate. Phosphoenolpyruvate + Shikimate 3-phosphate <=> Orthophosphate + 5-O-(1-Carboxyvinyl)-3-phosphoshikimate (R03460, EC 2.5.1.19). Catalysed by 3-phosphoshikimate 1-carboxyvinyltransferase: aroA (LOKVESSMR4R_02218).
(7) 5-O-(1-Carboxyvinyl)-3-phosphoshikimate <=> Chorismate. 5-O-(1-Carboxyvinyl)-3-phosphoshikimate <=> Chorismate + Orthophosphate (R01714, EC 4.2.3.5). Catalysed by chorismate synthase: aroC (LOKVESSMR4R_03629).

UDP-MurNAc biosynthesis, Fru-6P => UDP-MurNAc (module M00995, complete in this genome):
(1) D-Fructose 6-phosphate <=> D-Glucosamine 6-phosphate. L-Glutamine + D-Fructose 6-phosphate <=> L-Glutamate + D-Glucosamine 6-phosphate (R00768, EC 2.6.1.16). Catalysed by glutamine---fructose-6-phosphate transaminase (isomerizing): nodM (LOKVESSMR4R_01818), glmS (LOKVESSMR4R_03179).
(2) D-Glucosamine 6-phosphate <=> alpha-D-Glucosamine 1-phosphate. alpha-D-Glucosamine 1-phosphate <=> D-Glucosamine 6-phosphate (R02060, EC 5.4.2.10). Catalysed by phosphoglucosamine mutase: glmM (LOKVESSMR4R_01038).
(3) alpha-D-Glucosamine 1-phosphate <=> N-Acetyl-alpha-D-glucosamine 1-phosphate. Acetyl-CoA + alpha-D-Glucosamine 1-phosphate <=> CoA + N-Acetyl-alpha-D-glucosamine 1-phosphate (R05332, EC 2.3.1.157). Catalysed by bifunctional UDP-N-acetylglucosamine pyrophosphorylase / glucosamine-1-phosphate N-acetyltransferase: glmU (LOKVESSMR4R_01817).
(4) N-Acetyl-alpha-D-glucosamine 1-phosphate <=> UDP-N-acetyl-alpha-D-glucosamine. UTP + N-Acetyl-alpha-D-glucosamine 1-phosphate <=> Diphosphate + UDP-N-acetyl-alpha-D-glucosamine (R00416, EC 2.7.7.23). Catalysed by bifunctional UDP-N-acetylglucosamine pyrophosphorylase / glucosamine-1-phosphate N-acetyltransferase: glmU.
(5) UDP-N-acetyl-alpha-D-glucosamine <=> UDP-N-acetyl-3-(1-carboxyvinyl)-D-glucosamine. Phosphoenolpyruvate + UDP-N-acetyl-alpha-D-glucosamine <=> UDP-N-acetyl-3-(1-carboxyvinyl)-D-glucosamine + Orthophosphate (R00660, EC 2.5.1.7). Catalysed by UDP-N-acetylglucosamine 1-carboxyvinyltransferase: murA (LOKVESSMR4R_00885).
(6) UDP-N-acetyl-3-(1-carboxyvinyl)-D-glucosamine <=> UDP-N-acetylmuramate. UDP-N-acetylmuramate + NAD+ <=> UDP-N-acetyl-3-(1-carboxyvinyl)-D-glucosamine + NADH + H+ (R03191, EC 1.3.1.98). Catalysed by UDP-N-acetylmuramate dehydrogenase: murB (LOKVESSMR4R_01005). Alternatively: UDP-N-acetylmuramate + NADP+ <=> UDP-N-acetyl-3-(1-carboxyvinyl)-D-glucosamine + NADPH + H+ (R03192, EC 1.3.1.98). Catalysed by UDP-N-acetylmuramate dehydrogenase: murB.

Tryptophan biosynthesis, chorismate => tryptophan (module M00023, complete in this genome):
(1) Chorismate <=> Anthranilate. Chorismate + Ammonia <=> Anthranilate + Pyruvate + H2O (R00985, EC 4.1.3.27). Catalysed by anthranilate synthase component I: trpE (LOKVESSMR4R_01255); anthranilate synthase component II: trpG (LOKVESSMR4R_01253). Alternatively: Chorismate + L-Glutamine <=> Anthranilate + Pyruvate + L-Glutamate (R00986, EC 4.1.3.27). Catalysed by anthranilate synthase component I: trpE; anthranilate synthase component II: trpG.
(2) Anthranilate <=> N-(5-Phospho-D-ribosyl)anthranilate. N-(5-Phospho-D-ribosyl)anthranilate + Diphosphate <=> Anthranilate + 5-Phospho-alpha-D-ribose 1-diphosphate (R01073, EC 2.4.2.18). Catalysed by anthranilate phosphoribosyltransferase: trpD (LOKVESSMR4R_01252).
(3) N-(5-Phospho-D-ribosyl)anthranilate <=> 1-(2-Carboxyphenylamino)-1-deoxy-D-ribulose 5-phosphate (R03509, EC 5.3.1.24). Catalysed by phosphoribosylanthranilate isomerase: trpF (LOKVESSMR4R_02212).
(4) 1-(2-Carboxyphenylamino)-1-deoxy-D-ribulose 5-phosphate <=> Indoleglycerol phosphate. 1-(2-Carboxyphenylamino)-1-deoxy-D-ribulose 5-phosphate <=> Indoleglycerol phosphate + CO2 + H2O (R03508, EC 4.1.1.48). Catalysed by indole-3-glycerol phosphate synthase: trpC (LOKVESSMR4R_01250).
(5) Indoleglycerol phosphate <=> L-Tryptophan. L-Serine + Indoleglycerol phosphate <=> L-Tryptophan + D-Glyceraldehyde 3-phosphate + H2O (R02722, EC 4.2.1.20). Catalysed by tryptophan synthase alpha chain: trpA (LOKVESSMR4R_02202); tryptophan synthase beta chain: trpB (LOKVESSMR4R_02211).

Pyrimidine degradation, uracil => beta-alanine, thymine => 3-aminoisobutanoate (module M00046, complete in this genome):
(1) Uracil <=> 5,6-Dihydrouracil. 5,6-Dihydrouracil + NAD+ <=> Uracil + NADH + H+ (R00977, EC 1.3.1.1). Catalysed by dihydropyrimidine dehydrogenase (NAD+) subunit PreT: gltD (LOKVESSMR4R_03346); dihydropyrimidine dehydrogenase (NAD+) subunit PreA: preA (LOKVESSMR4R_03345).
(2) 5,6-Dihydrouracil <=> 3-Ureidopropionate. 5,6-Dihydrouracil + H2O <=> 3-Ureidopropionate (R02269, EC 3.5.2.2). Catalysed by dihydropyrimidinase: dht (LOKVESSMR4R_03340).
(3) 3-Ureidopropionate <=> beta-Alanine. 3-Ureidopropionate + H2O <=> beta-Alanine + CO2 + Ammonia (R00905, EC 3.5.1.6). Catalysed by beta-ureidopropionase / N-carbamoyl-L-amino-acid hydrolase: amaB (LOKVESSMR4R_03342).
(4) New starting compound: Thymine <=> (R)-5,6-Dihydrothymine. (R)-5,6-Dihydrothymine + NAD+ <=> Thymine + NADH + H+ (R11026, EC 1.3.1.1). Catalysed by dihydropyrimidine dehydrogenase (NAD+) subunit PreT: gltD; dihydropyrimidine dehydrogenase (NAD+) subunit PreA: preA.
(5) (R)-5,6-Dihydrothymine <=> (R)-3-Ureidoisobutyrate. (R)-5,6-Dihydrothymine + H2O <=> (R)-3-Ureidoisobutyrate (R03055, EC 3.5.2.2). Catalysed by dihydropyrimidinase: dht.
(6) (R)-3-Ureidoisobutyrate <=> (R)-3-Amino-2-methylpropanoate. (R)-3-Ureidoisobutyrate + H2O <=> (R)-3-Amino-2-methylpropanoate + CO2 + Ammonia (R04666, EC 3.5.1.6). Catalysed by beta-ureidopropionase / N-carbamoyl-L-amino-acid hydrolase: amaB.

NAD biosynthesis, aspartate => quinolinate => NAD (module M00115, complete in this genome):
(1) L-Aspartate <=> Iminoaspartate. L-Aspartate + Oxygen <=> Iminoaspartate + Hydrogen peroxide (R00481, EC 1.4.3.16). Catalysed by L-aspartate oxidase: nadB (LOKVESSMR4R_00085). Alternatively: L-Aspartate + NAD+ <=> Iminoaspartate + NADH + H+ (R07410, EC 1.4.1.29). Catalysed by iminosuccinate reductase: LOKVESSMR4R_00358, lhpI (LOKVESSMR4R_02473).
(2) Iminoaspartate <=> Quinolinate. Quinolinate + 2 H2O + Orthophosphate <=> Iminoaspartate + Glycerone phosphate (R04292, EC 2.5.1.72). Catalysed by quinolinate synthase: nadA (LOKVESSMR4R_00086).
(3) Quinolinate <=> Nicotinate D-ribonucleotide. Nicotinate D-ribonucleotide + Diphosphate + CO2 <=> Quinolinate + 5-Phospho-alpha-D-ribose 1-diphosphate (R03348, EC 2.4.2.19). Catalysed by nicotinate-nucleotide pyrophosphorylase (carboxylating): nadC (LOKVESSMR4R_00084).
(4) Nicotinate D-ribonucleotide <=> Deamino-NAD+. ATP + Nicotinate D-ribonucleotide <=> Diphosphate + Deamino-NAD+ (R03005, EC 2.7.7.18). Catalysed by nicotinate-nucleotide adenylyltransferase: nadD (LOKVESSMR4R_02744).
(5) Deamino-NAD+ <=> NAD+. ATP + Deamino-NAD+ + Ammonia <=> AMP + Diphosphate + NAD+ (R00189, EC 6.3.1.5). Catalysed by NAD+ synthase: nadE (LOKVESSMR4R_00579).

Lycopene biosynthesis, geranylgeranyl-PP => lycopene (module M00097, complete in this genome):
(1) Geranylgeranyl diphosphate <=> Prephytoene diphosphate. 2 Geranylgeranyl diphosphate <=> Diphosphate + Prephytoene diphosphate (R02065, EC 2.5.1.32). Catalysed by 15-cis-phytoene synthase: LOKVESSMR4R_01274, crtB (LOKVESSMR4R_03623).
(2) Prephytoene diphosphate <=> 15-cis-Phytoene. Prephytoene diphosphate <=> Diphosphate + 15-cis-Phytoene (R04218, EC 2.5.1.32). Catalysed by 15-cis-phytoene synthase: LOKVESSMR4R_01274, crtB.
(3) 15-cis-Phytoene <=> 15,9'-dicis-Phytofluene. Reaction R09653. No gene is listed for this step.
(4) 15,9'-dicis-Phytofluene <=> 9,15,9'-tricis-zeta-Carotene. Reaction R09654. No gene is listed for this step.
(5) 9,15,9'-tricis-zeta-Carotene <=> 9,9'-dicis-zeta-Carotene. Reaction R09655. No gene is listed for this step.
(6) 9,9'-dicis-zeta-Carotene <=> 7,9,9'-tricis-Neurosporene. Reaction R09656. No gene is listed for this step.
(7) 7,9,9'-tricis-Neurosporene <=> 7,9,7',9'-tetracis-Lycopene. Reaction R09658. No gene is listed for this step.
(8) 7,9,7',9'-tetracis-Lycopene <=> Lycopene. Reaction R07512. No gene is listed for this step.
(9) From the product of step 2: 15-cis-Phytoene <=> all-trans-Phytofluene. 15-cis-Phytoene + Acceptor <=> all-trans-Phytofluene + Reduced acceptor (R09692, EC 1.3.99.28, 1.3.99.29, 1.3.99.31). Catalysed by phytoene desaturase: crtI (LOKVESSMR4R_03622).
(10) all-trans-Phytofluene <=> all-trans-zeta-Carotene. all-trans-Phytofluene + Acceptor <=> all-trans-zeta-Carotene + Reduced acceptor (R04787, EC 1.3.99.28, 1.3.99.29, 1.3.99.31). Catalysed by phytoene desaturase: crtI.
(11) all-trans-zeta-Carotene <=> all-trans-Neurosporene. all-trans-zeta-Carotene + Reduced acceptor + Oxygen <=> all-trans-Neurosporene + 2 H2O + Acceptor (R04798, EC 1.3.99.26, 1.3.99.28, 1.3.99.31). Catalysed by phytoene desaturase: crtI.
(12) all-trans-Neurosporene <=> Lycopene. all-trans-Neurosporene + Reduced acceptor + Oxygen <=> Lycopene + Acceptor + 2 H2O (R04800, EC 1.3.99.26, 1.3.99.31). Catalysed by phytoene desaturase: crtI.

Adenine ribonucleotide degradation, AMP => Urate (module M00958, complete in this genome):
(1) AMP <=> IMP. Reaction R00181. No gene is listed for this step.
(2) IMP <=> Inosine. IMP + H2O <=> Inosine + Orthophosphate (R01126, EC 3.1.3.5). Catalysed by 5'/3'-nucleotidase: surE (LOKVESSMR4R_01143); 5'-nucleotidase / UDP-sugar diphosphatase: yfkN (LOKVESSMR4R_00519).
(3) From the substrate of step 1: AMP <=> Adenosine. AMP + H2O <=> Adenosine + Orthophosphate (R00183, EC 3.1.3.5). Catalysed by 5'/3'-nucleotidase: surE; 5'-nucleotidase / UDP-sugar diphosphatase: yfkN.
(4) Adenosine <=> Inosine. Adenosine + H2O <=> Inosine + Ammonia (R01560, EC 3.5.4.4). Catalysed by adenosine deaminase: add2 (LOKVESSMR4R_00503); purine-nucleoside/S-methyl-5'-thioadenosine phosphorylase / adenosine deaminase: yfiH (LOKVESSMR4R_02106).
(5) Inosine <=> Hypoxanthine. Inosine + Orthophosphate <=> Hypoxanthine + alpha-D-Ribose 1-phosphate (R01863, EC 2.4.2.1). Catalysed by purine-nucleoside phosphorylase: punA (LOKVESSMR4R_02781); purine-nucleoside phosphorylase: deoD (LOKVESSMR4R_02791); purine-nucleoside/S-methyl-5'-thioadenosine phosphorylase / adenosine deaminase: yfiH.
(6) Hypoxanthine <=> Xanthine. Hypoxanthine + NAD+ + H2O <=> Xanthine + NADH + H+ (R01768, EC 1.17.1.4). Catalysed by xanthine dehydrogenase small subunit: cdhC (LOKVESSMR4R_00597); xanthine dehydrogenase large subunit: xdhA (LOKVESSMR4R_00596).
(7) Xanthine <=> Urate. Xanthine + NAD+ + H2O <=> Urate + NADH + H+ (R02103, EC 1.17.1.4). Catalysed by xanthine dehydrogenase small subunit: cdhC; xanthine dehydrogenase large subunit: xdhA.

Spirilloxanthin biosynthesis, bacteria, lycopene => spirilloxanthin (module M01039, complete in this genome):
(1) Lycopene <=> 1-Hydroxy-1,2-dihydrolycopene. Lycopene + H2O <=> 1-Hydroxy-1,2-dihydrolycopene (R07519, EC 4.2.1.131). Catalysed by carotenoid 1,2-hydratase: crtC (LOKVESSMR4R_03674).
(2) 1-Hydroxy-1,2-dihydrolycopene <=> 3,4-Dehydrorhodopin. 1-Hydroxy-1,2-dihydrolycopene + Acceptor <=> 3,4-Dehydrorhodopin + Reduced acceptor (R07520, EC 1.3.99.27). Catalysed by 1-hydroxycarotenoid 3,4-desaturase: crtD (LOKVESSMR4R_03675).
(3) 3,4-Dehydrorhodopin <=> Anhydrorhodovibrin. 3,4-Dehydrorhodopin + S-Adenosyl-L-methionine <=> Anhydrorhodovibrin + S-Adenosyl-L-homocysteine (R07521, EC 2.1.1.210). Catalysed by demethylspheroidene O-methyltransferase: crtF (LOKVESSMR4R_03677).
(4) Anhydrorhodovibrin <=> Rhodovibrin. Anhydrorhodovibrin + H2O <=> Rhodovibrin (R07522, EC 4.2.1.131). Catalysed by carotenoid 1,2-hydratase: crtC.
(5) Rhodovibrin <=> Hydroxyspirilloxanthin (R07523, EC 1.3.99.27). Catalysed by 1-hydroxycarotenoid 3,4-desaturase: crtD.
(6) Hydroxyspirilloxanthin <=> Spirilloxanthin. Hydroxyspirilloxanthin + S-Adenosyl-L-methionine <=> Spirilloxanthin + S-Adenosyl-L-homocysteine (R07524, EC 2.1.1.210). Catalysed by demethylspheroidene O-methyltransferase: crtF.

Ornithine biosynthesis, glutamate => ornithine (module M00028, complete in this genome):
(1) L-Glutamate <=> N-Acetyl-L-glutamate. Acetyl-CoA + L-Glutamate <=> CoA + N-Acetyl-L-glutamate (R00259, EC 2.3.1.1). Catalysed by glutamate N-acetyltransferase / amino-acid N-acetyltransferase: argJ (LOKVESSMR4R_03528).
(2) N-Acetyl-L-glutamate <=> N-Acetyl-L-glutamate 5-phosphate. ATP + N-Acetyl-L-glutamate <=> ADP + N-Acetyl-L-glutamate 5-phosphate (R02649, EC 2.7.2.8). Catalysed by acetylglutamate kinase: argB (LOKVESSMR4R_03047).
(3) N-Acetyl-L-glutamate 5-phosphate <=> N-Acetyl-L-glutamate 5-semialdehyde. N-Acetyl-L-glutamate 5-semialdehyde + Orthophosphate + NADP+ <=> N-Acetyl-L-glutamate 5-phosphate + NADPH + H+ (R03443, EC 1.2.1.38). Catalysed by N-acetyl-gamma-glutamyl-phosphate reductase: argC (LOKVESSMR4R_01234).
(4) N-Acetyl-L-glutamate 5-semialdehyde <=> N-Acetylornithine. N-Acetylornithine + 2-Oxoglutarate <=> N-Acetyl-L-glutamate 5-semialdehyde + L-Glutamate (R02283, EC 2.6.1.11). Catalysed by acetylornithine/N-succinyldiaminopimelate aminotransferase: aruC.
(5) N-Acetylornithine <=> L-Ornithine. N-Acetylornithine + L-Glutamate <=> L-Ornithine + N-Acetyl-L-glutamate (R02282, EC 2.3.1.35). Catalysed by glutamate N-acetyltransferase / amino-acid N-acetyltransferase: argJ.

Guanine ribonucleotide biosynthesis, IMP => GDP,GTP (module M00050, complete in this genome):
(1) IMP <=> Xanthosine 5'-phosphate. IMP + NAD+ + H2O <=> Xanthosine 5'-phosphate + NADH + H+ (R01130, EC 1.1.1.205). Catalysed by IMP dehydrogenase: guaB (LOKVESSMR4R_01292).
(2) Xanthosine 5'-phosphate <=> GMP. ATP + Xanthosine 5'-phosphate + Ammonia <=> AMP + Diphosphate + GMP (R01230, EC 6.3.5.2). Catalysed by GMP synthase (glutamine-hydrolysing): guaA (LOKVESSMR4R_01539). Alternatively: ATP + Xanthosine 5'-phosphate + L-Glutamine + H2O <=> AMP + Diphosphate + GMP + L-Glutamate (R01231, EC 6.3.5.2). Catalysed by GMP synthase (glutamine-hydrolysing): guaA.
(3) GMP <=> GDP. ATP + GMP <=> ADP + GDP (R00332, EC 2.7.4.8). Catalysed by guanylate kinase: gmk (LOKVESSMR4R_01509).
(4) GDP <=> GTP. ATP + GDP <=> ADP + GTP (R00330, EC 2.7.4.6). Catalysed by nucleoside-diphosphate kinase: ndk (LOKVESSMR4R_01614).

Pyrimidine ribonucleotide biosynthesis, UMP => UDP/UTP,CDP/CTP (module M00052, complete in this genome):
(1) UMP <=> UDP. ATP + UMP <=> ADP + UDP (R00158, EC 2.7.4.22). Catalysed by uridylate kinase: pyrH (LOKVESSMR4R_01399).
(2) UDP <=> UTP. ATP + UDP <=> ADP + UTP (R00156, EC 2.7.4.6). Catalysed by nucleoside-diphosphate kinase: ndk.
(3) UTP <=> CTP. ATP + UTP + Ammonia <=> ADP + Orthophosphate + CTP (R00571, EC 6.3.4.2). Catalysed by CTP synthase: pyrG (LOKVESSMR4R_00914). Alternatively: ATP + UTP + L-Glutamine + H2O <=> ADP + Orthophosphate + CTP + L-Glutamate (R00573, EC 6.3.4.2). Catalysed by CTP synthase: pyrG.
(4) CTP <=> CDP. ATP + CDP <=> ADP + CTP (R00570, EC 2.7.4.6). Catalysed by nucleoside-diphosphate kinase: ndk.

Glucuronate degradation, glucuronate => pyruvate + glyceraldehyde-3P (module M00061, complete in this genome):
(1) D-Glucuronate <=> D-Fructuronate (R01482, EC 5.3.1.12). Catalysed by glucuronate isomerase: uxaC (LOKVESSMR4R_01877).
(2) D-Fructuronate <=> D-Mannonate. D-Mannonate + NAD+ <=> D-Fructuronate + NADH + H+ (R02454, EC 1.1.1.57). Catalysed by fructuronate reductase: por (LOKVESSMR4R_01870).
(3) D-Mannonate <=> 2-Dehydro-3-deoxy-D-gluconate. D-Mannonate <=> 2-Dehydro-3-deoxy-D-gluconate + H2O (R05606, EC 4.2.1.8). Catalysed by mannonate dehydratase: uxuA (LOKVESSMR4R_01868).
(4) 2-Dehydro-3-deoxy-D-gluconate <=> 2-Dehydro-3-deoxy-6-phospho-D-gluconate. ATP + 2-Dehydro-3-deoxy-D-gluconate <=> ADP + 2-Dehydro-3-deoxy-6-phospho-D-gluconate (R01541, EC 2.7.1.45). Catalysed by 2-dehydro-3-deoxygluconokinase: kdgK (LOKVESSMR4R_01879).
(5) 2-Dehydro-3-deoxy-6-phospho-D-gluconate <=> Pyruvate + D-Glyceraldehyde 3-phosphate. 2-Dehydro-3-deoxy-6-phospho-D-gluconate <=> D-Glyceraldehyde 3-phosphate + Pyruvate (R05605, EC 4.1.2.14). Catalysed by 2-dehydro-3-deoxyphosphogluconate aldolase / (4S)-4-hydroxy-2-oxoglutarate aldolase: eda (LOKVESSMR4R_01668).

Pentose phosphate pathway, non-oxidative phase, fructose-6P => ribose-5P (module M00007, complete in this genome):
(1) D-Fructose 6-phosphate + D-Glyceraldehyde 3-phosphate <=> D-Erythrose 4-phosphate + D-Xylulose 5-phosphate (R01067, EC 2.2.1.1). Catalysed by transketolase: tktA (LOKVESSMR4R_01224).
(2) D-Erythrose 4-phosphate + D-Fructose 6-phosphate <=> Sedoheptulose 7-phosphate + D-Glyceraldehyde 3-phosphate. Sedoheptulose 7-phosphate + D-Glyceraldehyde 3-phosphate <=> D-Erythrose 4-phosphate + D-Fructose 6-phosphate (R08575, EC 2.2.1.2). Catalysed by transaldolase: tal (LOKVESSMR4R_00459).
(3) Sedoheptulose 7-phosphate + D-Glyceraldehyde 3-phosphate <=> D-Ribose 5-phosphate + D-Xylulose 5-phosphate (R01641, EC 2.2.1.1). Catalysed by transketolase: tktA.
(4) D-Xylulose 5-phosphate <=> D-Ribulose 5-phosphate. D-Ribulose 5-phosphate <=> D-Xylulose 5-phosphate (R01529, EC 5.1.3.1). Catalysed by ribulose-phosphate 3-epimerase: rpe (LOKVESSMR4R_00354).
(5) D-Ribulose 5-phosphate <=> D-Ribose 5-phosphate. D-Ribose 5-phosphate <=> D-Ribulose 5-phosphate (R01056, EC 5.3.1.6). Catalysed by ribose 5-phosphate isomerase A: rpiA (LOKVESSMR4R_00922).

Coenzyme A biosynthesis, pantothenate => CoA (module M00120, complete in this genome):
(1) Pantothenate <=> D-4'-Phosphopantothenate. ATP + Pantothenate <=> ADP + D-4'-Phosphopantothenate (R03018, EC 2.7.1.33). Catalysed by type III pantothenate kinase: coaX (LOKVESSMR4R_01783).
(2) D-4'-Phosphopantothenate <=> (R)-4'-Phosphopantothenoyl-L-cysteine. CTP + D-4'-Phosphopantothenate + L-Cysteine <=> CMP + Diphosphate + (R)-4'-Phosphopantothenoyl-L-cysteine (R04231, EC 6.3.2.5). Catalysed by phosphopantothenoylcysteine decarboxylase / phosphopantothenate---cysteine ligase: coaBC (LOKVESSMR4R_02755).
(3) (R)-4'-Phosphopantothenoyl-L-cysteine <=> Pantetheine 4'-phosphate. (R)-4'-Phosphopantothenoyl-L-cysteine <=> Pantetheine 4'-phosphate + CO2 (R03269, EC 4.1.1.36). Catalysed by phosphopantothenoylcysteine decarboxylase / phosphopantothenate---cysteine ligase: coaBC.
(4) Pantetheine 4'-phosphate <=> Dephospho-CoA. ATP + Pantetheine 4'-phosphate <=> Diphosphate + Dephospho-CoA (R03035, EC 2.7.7.3). Catalysed by pantetheine-phosphate adenylyltransferase: coaD (LOKVESSMR4R_01219).
(5) Dephospho-CoA <=> CoA. ATP + Dephospho-CoA <=> ADP + CoA (R00130, EC 2.7.1.24). Catalysed by dephospho-CoA kinase: coaE (LOKVESSMR4R_03579).

Galactonate degradation, De Ley-Doudoroff pathway, galactonate => glycerate-3P (module M00552, complete in this genome):
(1) D-Galactonate <=> 2-Dehydro-3-deoxy-D-galactonate. D-Galactonate <=> 2-Dehydro-3-deoxy-D-galactonate + H2O (R03033, EC 4.2.1.6). Catalysed by galactonate dehydratase: dgoD (LOKVESSMR4R_02242).
(2) 2-Dehydro-3-deoxy-D-galactonate <=> 2-Dehydro-3-deoxy-6-phospho-D-galactonate. ATP + 2-Dehydro-3-deoxy-D-galactonate <=> ADP + 2-Dehydro-3-deoxy-6-phospho-D-galactonate (R03387, EC 2.7.1.58). Catalysed by 2-dehydro-3-deoxygalactonokinase: dgoK1 (LOKVESSMR4R_02336).
(3) 2-Dehydro-3-deoxy-6-phospho-D-galactonate <=> D-Glyceraldehyde 3-phosphate. 2-Dehydro-3-deoxy-6-phospho-D-galactonate <=> Pyruvate + D-Glyceraldehyde 3-phosphate (R01064, EC 4.1.2.21). Catalysed by 2-dehydro-3-deoxyphosphogalactonate aldolase: dgoA (LOKVESSMR4R_02337).
(4) D-Glyceraldehyde 3-phosphate <=> 3-Phospho-D-glyceroyl phosphate. Reaction R01061 (gapA, gap, gap1), as in step 5 of module M00003.
(5) 3-Phospho-D-glyceroyl phosphate <=> 3-Phospho-D-glycerate. Reaction R01512 (pgk), as in step 4 of module M00003.

Molybdenum cofactor biosynthesis, GTP => molybdenum cofactor (module M00880, complete in this genome):
(1) GTP <=> (8S)-3',8-Cyclo-7,8-dihydroguanosine 5'-triphosphate. GTP + S-Adenosyl-L-methionine + Reduced acceptor <=> (8S)-3',8-Cyclo-7,8-dihydroguanosine 5'-triphosphate + 5'-Deoxyadenosine + L-Methionine + Acceptor (R09394, EC 4.1.99.22). Catalysed by GTP 3',8-cyclase: moaA (LOKVESSMR4R_01820).
(2) (8S)-3',8-Cyclo-7,8-dihydroguanosine 5'-triphosphate <=> Precursor Z. (8S)-3',8-Cyclo-7,8-dihydroguanosine 5'-triphosphate + H2O <=> Precursor Z + Diphosphate (R11372, EC 4.6.1.17). Catalysed by cyclic pyranopterin monophosphate synthase: moaC (LOKVESSMR4R_01249).
(3) Precursor Z <=> Molybdopterin. Precursor Z + 2 Thiocarboxy-[sulfur-carrier protein] <=> Molybdopterin + 2 Sulfur-carrier protein (R09395, EC 2.8.1.12). Catalysed by molybdopterin synthase catalytic subunit: moaE (LOKVESSMR4R_02969).
(4) Molybdopterin <=> Adenylated molybdopterin. ATP + Molybdopterin <=> Diphosphate + Adenylated molybdopterin (R09726, EC 2.7.7.75). Catalysed by molybdopterin adenylyltransferase: moaB (LOKVESSMR4R_02854).
(5) Adenylated molybdopterin <=> Molybdoenzyme molybdenum cofactor. Adenylated molybdopterin + Molybdate <=> Molybdoenzyme molybdenum cofactor + AMP + H2O (R09735, EC 2.10.1.1). Catalysed by molybdopterin molybdotransferase: moeA (LOKVESSMR4R_01118), moeA (LOKVESSMR4R_01248), moeA (LOKVESSMR4R_02881).

Adenine ribonucleotide biosynthesis, IMP => ADP,ATP (module M00049, complete in this genome):
(1) IMP <=> N6-(1,2-Dicarboxyethyl)-AMP. GTP + IMP + L-Aspartate <=> GDP + Orthophosphate + N6-(1,2-Dicarboxyethyl)-AMP (R01135, EC 6.3.4.4). Catalysed by adenylosuccinate synthase: purA (LOKVESSMR4R_00916).
(2) N6-(1,2-Dicarboxyethyl)-AMP <=> AMP. N6-(1,2-Dicarboxyethyl)-AMP <=> Fumarate + AMP (R01083, EC 4.3.2.2). Catalysed by adenylosuccinate lyase: purB.
(3) AMP <=> ADP. ATP + AMP <=> 2 ADP (R00127, EC 2.7.4.3). Catalysed by adenylate kinase: adk (LOKVESSMR4R_03064), adk (LOKVESSMR4R_03350).
(4) ADP <=> ATP. ATP + NDP <=> ADP + Nucleoside triphosphate (R00331, EC 2.7.4.6). Catalysed by nucleoside-diphosphate kinase: ndk.

C1-unit interconversion, prokaryotes (module M00140, complete in this genome):
(1) Tetrahydrofolate <=> 5,10-Methylenetetrahydrofolate. 5,10-Methylenetetrahydrofolate + Glycine + H2O <=> Tetrahydrofolate + L-Serine (R00945, EC 2.1.2.1). Catalysed by glycine hydroxymethyltransferase: glyA2 (LOKVESSMR4R_00493), glyA2 (LOKVESSMR4R_01092).
(2) 5,10-Methylenetetrahydrofolate <=> 5,10-Methenyltetrahydrofolate. 5,10-Methylenetetrahydrofolate + NADP+ <=> 5,10-Methenyltetrahydrofolate + NADPH (R01220, EC 1.5.1.5). Catalysed by methylenetetrahydrofolate dehydrogenase (NADP+) / methenyltetrahydrofolate cyclohydrolase: folD (LOKVESSMR4R_00671).
(3) 5,10-Methenyltetrahydrofolate <=> 10-Formyltetrahydrofolate. 5,10-Methenyltetrahydrofolate + H2O <=> 10-Formyltetrahydrofolate + H+ (R01655, EC 3.5.4.9). Catalysed by methylenetetrahydrofolate dehydrogenase (NADP+) / methenyltetrahydrofolate cyclohydrolase: folD.
